One subsystem of KBase model GCF_000218565.1, a genome-scale metabolic model of Afipia carboxidovorans OM5: 20 reactions and 31 genes.
The model file names no subsystems; reactions are grouped by the subsystem or pathway that their identifiers have in BiGG, VMH, KEGG or MetaCyc, so a group may be only a fragment of its pathway.

1. ATP:oxaloacetate carboxy-lyase (transphosphorylating;phosphoenolpyruvate-forming), EC 4.1.1.49
   ATP + Oxaloacetate -> ADP + CO2 + Phosphoenolpyruvate  (cytosol)
   Genes: OCA5_RS02855

2. ATP:pyruvate 2-O-phosphotransferase, EC 2.7.1.40
   ATP + Pyruvate <-> ADP + Phosphoenolpyruvate + H+  (cytosol)
   Genes: OCA5_RS14505 and OCA5_RS07580

3. 2-phospho-D-glycerate hydro-lyase (phosphoenolpyruvate-forming), EC 4.2.1.11
   2-Phospho-D-glycerate <-> H2O + Phosphoenolpyruvate  (cytosol)
   Genes: OCA5_RS08805

4. (S)-Lactate:NAD+ oxidoreductase, EC 1.1.1.27
   NAD + L-Lactate <-> NADH + Pyruvate + H+  (cytosol)
   Genes: OCA5_RS04750

5. pyruvate:thiamin diphosphate acetaldehydetransferase (decarboxylating), EC 1.2.4.1, 2.2.1.6, 4.1.1.1
   Pyruvate + TPP + H+ -> CO2 + 2-Hydroxyethyl-ThPP  (cytosol)
   Genes: (OCA5_RS13525 and OCA5_RS13530) or OCA5_RS05090 or (OCA5_RS08830 and OCA5_RS08835)

6. 2-(alpha-Hydroxyethyl)thiamine diphosphate:lipoamide, EC 1.2.4.1
   Lipoamide + 2-Hydroxyethyl-ThPP <-> TPP + S-Acetyldihydrolipoamide  (cytosol)
   Genes: OCA5_RS05090 or (OCA5_RS08830 and OCA5_RS08835)

7. acetyl-CoA:enzyme N6-(dihydrolipoyl)lysine S-acetyltransferase, EC 2.3.1.12
   Acetyl-CoA + Dihydrolipoamide <-> CoA + S-Acetyldihydrolipoamide  (cytosol)
   Genes: OCA5_RS08840

8. ATP:beta-D-glucose 6-phosphotransferase, EC 2.7.1.1, 2.7.1.2
   ATP + beta-D-Glucose <-> ADP + H+ + beta-D-Glucose 6-phosphate  (cytosol)
   Genes: OCA5_RS13230

9. beta-D-Glucose 6-phosphate ketol-isomerase, EC 5.3.1.9
   beta-D-Glucose 6-phosphate <-> D-fructose-6-phosphate  (cytosol)
   Genes: OCA5_RS14555

10. alpha-D-Glucose 6-phosphate ketol-isomerase, EC 5.1.3.15, 5.3.1.9
   D-glucose-6-phosphate <-> beta-D-Glucose 6-phosphate  (cytosol)
   Genes: OCA5_RS14555

11. 2-Phospho-D-glycerate 2,3-phosphomutase, EC 5.4.2.1, 5.4.2.11, 5.4.2.12
   2-Phospho-D-glycerate <-> 3-Phosphoglycerate  (cytosol)
   Genes: OCA5_RS00545

12. ATP:3-phospho-D-glycerate 1-phosphotransferase, EC 2.7.2.3
   ATP + 3-Phosphoglycerate <-> ADP + 1,3-Bisphospho-D-glycerate  (cytosol)
   Genes: OCA5_RS04065 and OCA5_RS17295

13. D-Glyceraldehyde-3-phosphate:NAD+ oxidoreductase(phosphorylating), EC 1.2.1.12, 1.2.1.59
   NAD + Phosphate + Glyceraldehyde3-phosphate <-> NADH + H+ + 1,3-Bisphospho-D-glycerate  (cytosol)
   Genes: OCA5_RS04070 and OCA5_RS17290

14. 3-Phospho-D-glyceroyl phosphate phosphohydrolase, EC 3.6.1.7
   H2O + 1,3-Bisphospho-D-glycerate -> Phosphate + H+ + 3-Phosphoglycerate  (cytosol)
   Genes: OCA5_RS11400

15. D-Glyceraldehyde-3-phosphate:NADP+ oxidoreductase(phosphorylating), EC 1.2.1.13, 1.2.1.59
   NADPH + H+ + 1,3-Bisphospho-D-glycerate -> NADP + Phosphate + Glyceraldehyde3-phosphate  (cytosol)
   Genes: OCA5_RS17290 and OCA5_RS04070

16. D-glyceraldehyde-3-phosphate aldose-ketose-isomerase, EC 5.3.1.1
   Glyceraldehyde3-phosphate <-> Glycerone-phosphate  (cytosol)
   Genes: OCA5_RS08755

17. Ethanol:NAD+ oxidoreductase, EC 1.1.1.1, 1.1.1.71
   NAD + Ethanol <-> NADH + H+ + Acetaldehyde  (cytosol)
   Genes: OCA5_RS12505 and OCA5_RS06170 and OCA5_RS08500 and OCA5_RS06305

18. Acetaldehyde:NAD+ oxidoreductase, EC 1.2.1.3, 1.2.1.5
   H2O + NAD + Acetaldehyde -> NADH + Acetate + 2 H+  (cytosol)
   Genes: OCA5_RS14420 and OCA5_RS05190 and OCA5_RS06730 and OCA5_RS04810

19. Acetate:CoA ligase (ADP-forming), EC 6.2.1.13
   ATP + CoA + Acetate <-> ADP + Phosphate + Acetyl-CoA  (cytosol)
   Genes: OCA5_RS03865 and OCA5_RS07605

20. Acetate:CoA ligase (AMP-forming), EC 6.2.1.1
   ATP + CoA + Acetate <-> PPi + AMP + Acetyl-CoA + H+  (cytosol)
   Genes: OCA5_RS00985

Genes: OCA5_RS02855, OCA5_RS05090, OCA5_RS08830, OCA5_RS08835, OCA5_RS03865, OCA5_RS07605, OCA5_RS14505, OCA5_RS07580, OCA5_RS04070, OCA5_RS17290, OCA5_RS14420, OCA5_RS05190, OCA5_RS06730, OCA5_RS04810, OCA5_RS14555, OCA5_RS04750, OCA5_RS08755, OCA5_RS08840, OCA5_RS13230, OCA5_RS04065, OCA5_RS17295, OCA5_RS00545, OCA5_RS11400, OCA5_RS12505, OCA5_RS06170, OCA5_RS08500, OCA5_RS06305, OCA5_RS13525, OCA5_RS13530, OCA5_RS08805, OCA5_RS00985

Subsystem: Glycolysis / Gluconeogenesis